Pathway: Sulfur relay system - Dietzia sp. oral taxon 368
KEGG pathway dit04122
Organism: Dietzia sp. oral taxon 368 (Prokaryotes > Bacteria > Actinomycetota > Dietzia)
Projected from a reference pathway through KEGG orthologs, so not all of it need apply to this organism.
Class: Genetic Information Processing > Folding, sorting and degradation

Ubiquitin and ubiquitin-like proteins (Ubls) are signalling messengers that control many cellular functions, such as cell proliferation, apoptosis, and DNA repair. It is suggested that Ub-protein modification evolved from prokaryotic sulfurtransfer systems. Molybdenum cofactor (Moco) and thiamin are sulfur-containing cofactors whose biosynthesis includes a key sulfur transfer step that uses unique sulfur carrier proteins, MoaD and ThiS. Ubiquitin, MoaD, and ThiS are all structurally related proteins whose C-termini are activated through adenylation by homologous E1-like enzymes. s2T biosynthesis may share similar chemistry with Moco and thiamin synthesis. In Saccharomyces cerevisiae, Urm1 and Uba4 function as part of a ubl protein conjugation system, though they have sequence homology to bacterial sulfur-transfer enzymes and the ability to function in sulfur transfer.

Interactions and regulation (reference wiring, genes placed by orthology)
C3V38_15405 [iscS] activates C3V38_03740 [TST]/C3V38_09785 [TST].
C3V38_07240 [moaD] binds C3V38_13505 [moeB]/C3V38_10810 [moeZR].
C3V38_07240 [moaD] activates C3V38_07170 [MOCS2B].
C3V38_15405 [iscS] activates C3V38_13505 [moeB]/C3V38_10810 [moeZR].

Genes
C3V38_15405: cysteine desulfurase NifS [K04487; EC 2.8.1.7]
C3V38_03740: sulfurtransferase [K01011; EC 2.8.1.1, 2.8.1.2]
C3V38_09785: sulfurtransferase [K01011; EC 2.8.1.1, 2.8.1.2]
C3V38_15400: tRNA 2-thiouridine(34) synthase MnmA [K00566; EC 2.8.1.13]
C3V38_07170: molybdopterin biosynthesis protein [K03635; EC 2.8.1.12]
C3V38_07235: GTP 3',8-cyclase MoaA [K03639; EC 4.1.99.22]
C3V38_07240: hypothetical protein [K03636]
C3V38_13505: hypothetical protein [K21029; EC 2.7.7.80]
C3V38_10810: thiamine biosynthesis protein ThiF [K21147; EC 2.7.7.80, 2.7.7.-, 2.8.1.11, 2.8.1.-]
C3V38_07175: bifunctional molybdenum cofactor biosynthesis protein MoaC/MoaB [K03637; EC 4.6.1.17]
thiS (C3V38_03490): thiamine biosynthesis protein ThiS [K03154]

Compounds on the reference map, across all species
S-Adenosyl-L-methionine; L-Alanine; GTP; L-Cysteine; Thiamine; tRNA uridine; O-Acetyl-L-serine; Molybdopterin; tRNA containing 2-thiouridine; Molybdoenzyme molybdenum cofactor; Precursor Z

Related pathways
Cysteine and methionine metabolism; Thiamine metabolism; Folate biosynthesis
